One subsystem of reduced_model_ZeLa_P2_Bio146 (LewisLabUCSD/iCHO3K), a genome-scale metabolic model of an organism or community that the file does not name: 19 reactions and 7 genes.

- 2 H+ + ubiquinone-10 + reduced glutathione + hydrosulfide => ubiquinol-10 + s-sulfanylglutathione in the mitochondrion. Sulfide:quinone oxidoreductase, mitochondrial, encoded by Sqor.
- ubiquinone-10 + hydrosulfide + hydrogen cyanide => ubiquinol-10 + thiocyanate in the mitochondrion. Sulfide:quinone oxidoreductase, mitochondrial, encoded by Sqor.
- H+ + NADH + 3-(4-hydroxyphenyl)pyruvate => NAD+ + 3 4 hydroxyphenyl lactate c9h9o4 in the mitochondrion. 3,4 Hydroxyphenyl lactate formation (EC 1.1.1.222, 1.1.1.237), encoded by Mdh2.
- 3 4 hydroxyphenyl lactate c9h9o4 => h2o + 4-Coumarate in the mitochondrion. 4-hydroxycinnamate formation (EC 4.2.1.-), no gene assigned.
- CoA + atp c10h12n5o13p3 + 4-Coumarate => amp c10h12n5o7p + diphosphate + p coumaroyl coa c30h38n7o18p3s1 in the mitochondrion. p-coumaroyl-CoA formation (EC 6.2.1.12), no gene assigned.
- h2o + CoA + NAD+ + p coumaroyl coa c30h38n7o18p3s1 => acetyl-coa + H+ + NADH + 4 hydroxybenoyl coa c28h36n7o18p3s in the mitochondrion. 4-hydroxybenzoyl-CoA formation, no gene assigned.
- h2o + 4 hydroxybenoyl coa c28h36n7o18p3s => CoA + H+ + 4-hydroxybenzoate in the mitochondrion. 4-hydroxybenzoate formation (EC 3.1.2.23), no gene assigned.
- all trans decaprenyl diphosphate + 4-hydroxybenzoate => diphosphate + 3-decaprenyl-4-hydroxybenzoate in the mitochondrion. Hydroxybenzoate Decaprenyltransferase (EC 2.5.1.39), encoded by Coq2.
- H+ + o2 + NADPH + 3-decaprenyl-4-hydroxybenzoate => h2o + NADP+ + 3-decaprenyl-4,5-dihdydroxybenzoate in the mitochondrion. Hydroxylation of 3-Decaprenyl-4-hydroxybenzoate (NADPH), encoded by Coq6.
- s-adenosyl-l-methionine + 3-decaprenyl-4,5-dihdydroxybenzoate => H+ + s-adenosyl-l-homocysteine + 3-decaprenyl-4-hydroxy-5-methoxybenzoate in the mitochondrion. dihydroxydecaprenylbenzoate methyltransferase, encoded by Coq3.
- H+ + 3-decaprenyl-4-hydroxy-5-methoxybenzoate => co2 + 2-decaprenyl-6-methoxyphenol in the mitochondrion. 3-Decaprenyl-4-hydroxy-5-methoxybenzoate decarboxylation (EC 4.1.1), no gene assigned.
- o2 + 2-decaprenyl-6-methoxyphenol => h2o + 2-decaprenyl-6-methoxy-1,4-benzoquinone in the mitochondrion. Ubiquinone biosynthesis monooxgenase COQ6, encoded by Coq6.
- s-adenosyl-l-methionine + 2-decaprenyl-6-methoxy-1,4-benzoquinone => H+ + s-adenosyl-l-homocysteine + 2-decaprenyl-3-methyl-6-methoxy-1,4-benzoquinone in the mitochondrion. Ubiquinone biosynthesis methyltransferase COQ5, encoded by Coq5.
- H+ + o2 + NADPH + 2-decaprenyl-3-methyl-6-methoxy-1,4-benzoquinone => h2o + NADP+ + 2-decaprenyl-3-methyl-5-hydroxy-6-methoxy-1,4-benzoquinone in the mitochondrion. Ubiquinone biosynthesis COQ7, encoded by Coq7.
- s-adenosyl-l-methionine + 2-decaprenyl-3-methyl-5-hydroxy-6-methoxy-1,4-benzoquinone => H+ + ubiquinone-10 + s-adenosyl-l-homocysteine in the mitochondrion. methyltransferase COQ3, encoded by Coq3.
- 3 H+ + o2 + NADPH + 2-decaprenyl-6-methoxyphenol => h2o + NADP+ + 2-methoxy-6-all trans-decaprenyl-2-methoxy-1,4-benzoquinol in the mitochondrion. HMR 6907, encoded by Coq6.
- s-adenosyl-l-methionine + 2-methoxy-6-all trans-decaprenyl-2-methoxy-1,4-benzoquinol => H+ + s-adenosyl-l-homocysteine + 6-methoxy-3-methyl-2-all-trans-decaprenyl-1,4-benzoquinol in the mitochondrion. 2-Methoxy-6-Polyprenyl-1, 4-Benzoquinol Methylase, encoded by Coq5.
- H+ + o2 + NADPH + 6-methoxy-3-methyl-2-all-trans-decaprenyl-1,4-benzoquinol => h2o + NADP+ + 3-demethylubiquinol-10 in the mitochondrion. HMR 6909, encoded by Coq7.
- s-adenosyl-l-methionine + 3-demethylubiquinol-10 => 3 H+ + ubiquinol-10 + s-adenosyl-l-homocysteine in the mitochondrion. 3-Demethylubiquinol 3-O-Methyltransferase, encoded by Coq3.

Subsystem: UBIQUINONE AND OTHER TERPENOID-QUINONE SYNTHESIS